Nitrogen metabolism in an organism or community that the file does not name
Subsystem of SRR9220658.asm1 (Gibbons-Lab/2021_microbiome_course_data), a genome-scale metabolic model of an organism or community that the file does not name. It holds 26 reactions and 34 genes.
The model file names no subsystems; reactions are grouped by the subsystem or pathway that their identifiers have in BiGG, VMH, KEGG or MetaCyc, so a group may be only a fragment of its pathway.

reaction | equation | compartment | EC | gene rule | PMID
42A12BOOXpp: 4-(2-Aminoethyl)-1,2-benzenediol:oxygen oxidoreductase(deaminating)(flavin-containing) | Dopamine + H2O + O2 -> 3,4-Dihydroxyphenylacetaldehyde + Hydrogen peroxide + Ammonium | periplasm | 1.4.3.21, 1.4.3.4, 1.4.9.2, 1.4.99.4 | - | -
ALLTN: Allantoinase | Allantoin + H2O -> Allantoate + H+ | cytosol | 3.5.2.5 | k141_116_1 or k141_145_112 | -
ALLTAMH2: Allantoate amidinohydrolase | Allantoate + H2O + 2 H+ -> CO2 + Ammonium + S-ureidoglycine | cytosol | - | k141_116_5 | -
UGCIAMH: Ureidoglycine aminohydrolase | H2O + S-ureidoglycine -> Ammonium + (-)-Ureidoglycolate | cytosol | - | k141_116_4 | -
UGLYCH: Ureidoglycolate hydrolase | H2O + 2 H+ + (-)-Ureidoglycolate -> CO2 + Glyoxylate + 2 Ammonium | cytosol | 3.5.1.116, 3.5.3.19 | k141_195_7 | -
CBMKr: Carbamate kinase | ATP + CO2 + Ammonium <-> ADP + Carbamoyl phosphate + 2 H+ | cytosol | 2.7.2.2 | k141_116_10 or k141_145_111 or k141_203_168 | -
CYNTAH: Cyanate aminohydrolase | Cyanate + 3 H+ + Bicarbonate -> 2 CO2 + Ammonium | cytosol | 4.2.1.104 | k141_203_147 | -
H2CO3D: Carboxylic acid dissociation | CO2 + H2O <-> Carbonic acid | cytosol | - | k141_203_148 | -
NHFRBO: NADH:flavorubredoxin oxidoreductase | H+ + NADH + 2 Nitric oxide -> H2O + Nitrous oxide + NAD+ | cytosol | 1.7.1.14 | k141_145_289 and k141_145_290 | -
NO3R1bpp: Nitrate reductase (Ubiquinol-8) | Nitrate [periplasm] + Ubiquinol-8 [cytosol] -> H2O [periplasm] + Nitrite [periplasm] + Ubiquinone-8 [cytosol] | several | - | (k141_96_46 and k141_96_49 and k141_96_50) or (k141_96_46 and k141_96_47 and k141_96_48 and k141_96_49 and k141_96_50) | -
NTRIR3pp: Nitrite Reductase (Ubiquinole-8, periplasm) | 2 H+ [periplasm] + Nitrite [periplasm] + 3 Ubiquinol-8 [cytosol] -> 2 H2O [periplasm] + Ammonium [periplasm] + 3 Ubiquinone-8 [cytosol] | several | - | (k141_169_65 and k141_169_67 and k141_169_68) or (k141_169_65 and k141_169_66 and k141_169_67 and k141_169_68) | -
NTRIR4pp: Nitrite Reductase (Menaquinole-8, periplasm) | 2 H+ [periplasm] + 3 Menaquinol 8 [cytosol] + Nitrite [periplasm] -> 2 H2O [periplasm] + 3 Menaquinone 8 [cytosol] + Ammonium [periplasm] | several | - | (k141_169_65 and k141_169_67 and k141_169_68) or (k141_169_65 and k141_169_66 and k141_169_67 and k141_169_68) | -
NO3R2bpp: Nitrate reductase (Menaquinol-8) (periplasm) | Menaquinol 8 [cytosol] + Nitrate [periplasm] -> H2O [periplasm] + Menaquinone 8 [cytosol] + Nitrite [periplasm] | several | 1.7.99.4 | (k141_96_46 and k141_96_49 and k141_96_50) or (k141_96_45 and k141_96_46 and k141_96_49 and k141_96_50) | -
NODOx: Nitric oxide dioxygenase | NADH + 2 Nitric oxide + 2 O2 -> H+ + NAD+ + 2 Nitrate | cytosol | 1.14.12.17 | k141_1_104 | -
NAR_syn: Ferredoxin-nitrate reductase | 2 Reduced ferredoxin + 2 H+ + Nitrate -> 2 Oxidized ferredoxin + H2O + Nitrite | cytosol | 1.7.7.2 | k141_32_22 | -
NTRIR2y: Nitrite Reductase (NADPH) | 5 H+ + 3 NADPH + Nitrite -> 2 H2O + 3 NADP+ + Ammonium | cytosol | 1.7.1.4 | k141_63_186 | -
NTRIRx: Nitrite reductase (NADH) | 4 H+ + 3 NADH + Nitrite -> H2O + 3 NAD+ + Ammonium hydroxide | cytosol | - | k141_63_186 | -
NTRIRy: Nitrite reductase (NADPH) | 4 H+ + 3 NADPH + Nitrite -> H2O + 3 NADP+ + Ammonium hydroxide | cytosol | 1.7.1.4 | k141_63_186 | -
NITR: Nitrate reductase (NADH) | H+ + NADH + Nitrate -> H2O + NAD+ + Nitrite | cytosol | 1.7.1.1, 1.7.1.2 | k141_145_234 or k141_20_24 | -
NO3R3pp: Nitrate reductase (Cytochrome c) periplasmic | 2 Ferrocytochrome C [cytosol] + 4 H+ [cytosol] + Nitrate [cytosol] -> 2 Ferricytochrome c [cytosol] + H2O [cytosol] + 2 H+ [periplasm] + Nitrite [cytosol] | several | - | (k141_142_10 and k141_142_9) or (k141_142_10 and k141_142_7 and k141_142_9) | -
NODOy: Nitric oxide dioxygenase | NADPH + 2 Nitric oxide + 2 O2 -> H+ + NADP+ + 2 Nitrate | cytosol | 1.14.12.17 | k141_1_104 | -
TYROXDApp: Tyramine:oxygen oxidoreductase(deaminating)(flavin-containing) (periplasm) | H2O + O2 + Tyramine -> 4-Hydroxyphenylacetaldehyde + Hydrogen peroxide + Ammonium | periplasm | 1.4.3.21, 1.4.3.22, 1.4.3.4, 1.4.9.2, 1.4.99.4 | - | -
UREASE: Urea carboxylase | ATP + Bicarbonate + Urea <-> ADP + Allophanate + H+ + Phosphate | cytosol | 6.3.4.6 | k141_118_41 | -
ALPHNH: Allophanate hydrolase | Allophanate + H2O + 3 H+ -> 2 CO2 + 2 Ammonium | cytosol | 3.5.1.54 | k141_118_41 or k141_118_42 or (k141_118_41 and k141_118_42) | -
GDH1: Glutamate dehydrogenase (NAD) | L-Glutamate + H2O + NAD+ <-> 2-Oxoglutarate + 2 H+ + NADH + Ammonia | cytosol | 1.4.1.2, 1.4.1.3, 1.4.1.4 | k141_93_150 | -
GLMS_syn: L-glutamate ferredoxin oxidoreductase | 2-Oxoglutarate + 2 Reduced ferredoxin + L-Glutamine + 2 H+ -> 2 Oxidized ferredoxin + 2 L-Glutamate | cytosol | 1.4.7.1 | k141_123_195 | -